Pathway: Other types of O-glycan biosynthesis - Cutibacterium acnes KCOM 1861 (= ChDC B594)
KEGG pathway cacn00514
Organism: Cutibacterium acnes KCOM 1861 (= ChDC B594) (Prokaryotes > Bacteria > Actinomycetota > Cutibacterium)
The steps and any description are KEGG's general ones. This genome's genes are matched to them by orthology.
Class: Metabolism > Glycan biosynthesis and metabolism

Reactions
* Dolichyl phosphate D-mannose + [Protein]-L-serine <=> Dolichyl phosphate + G13027 (R07620, EC 2.4.1.109). Catalysed by dolichyl-phosphate-mannose-protein mannosyltransferase: RN83_03140.
